Cardiolipin Biosynthesis CL(i-14:0/a-13:0/i-24:0/i-21:0) (SMP0061151, PW062102)

Organism: Homo sapiens
Category: Disease

Description
Cardiolipin (CL) is an important component of the inner mitochondrial membrane where it constitutes about 20% of the total lipid composition. It is essential for the optimal function of numerous enzymes that are involved in mitochondrial energy metabolism. (Wikipedia) Cardiolipin biosynthesis occurs mainly in the mitochondria, but there also exists an alternative synthesis route for CDP-diacylglycerol that takes place in the endoplasmic reticulum. This second route may supplement this pathway. All membrane-localized enzymes are coloured dark green in the image. First, dihydroxyacetone phosphate (or glycerone phosphate) from glycolysis is used by the cytosolic enzyme glycerol-3-phosphate dehydrogenase [NAD(+)] to synthesize sn-glycerol 3-phosphate. Second, the mitochondrial outer membrane enzyme glycerol-3-phosphate acyltransferase esterifies an acyl-group to the sn-1 position of sn-glycerol 3-phosphate to form 1-acyl-sn-glycerol 3-phosphate (lysophosphatidic acid or LPA). Third, the enzyme 1-acyl-sn-glycerol-3-phosphate acyltransferase converts LPA into phosphatidic acid (PA or 1,2-diacyl-sn-glycerol 3-phosphate) by esterifying an acyl-group to the sn-2 position of the glycerol backbone. PA is then transferred to the inner mitochondrial membrane to continue cardiolipin synthesis. Fourth, magnesium-dependent phosphatidate cytidylyltransferase catalyzes the conversion of PA into CDP-diacylglycerol. Fifth, CDP-diacylglycerol--glycerol-3-phosphate 3-phosphatidyltransferase synthesizes phosphatidylglycerophosphate (PGP). Sixth, phosphatidylglycerophosphatase and protein-tyrosine phosphatase dephosphorylates PGP to form phosphatidylglycerol (PG). Last, cardiolipin synthase catalyzes the synthesis of cardiolipin by transferring a phosphatidyl group from a second CDP-diacylglycerol to PG. It requires a divalent metal cation cofactor. Newly synthesized cardiolipins undergo remodeling, a process carried out by the enzyme tafazzin. A mutated tafazzin gene disrupts this post-synthetic remodeling and causes Barth syndrome (BTHS), an X-linked human disease (PMID: 16973164). BTHS patients seem to lack acyl specificity and consequently, many potential cardiolipin species can exist (PMID: 16226238).

Proteins
Phosphatidate cytidylyltransferase 2 (CDS2, O95674); Cardiolipin synthase (CRLS1, Q9UJA2); CDP-diacylglycerol--glycerol-3-phosphate 3-phosphatidyltransferase, mitochondrial (PGS1, Q32NB8); Glycerol-3-phosphate acyltransferase 1, mitochondrial (GPAM, Q9HCL2); Glycerol-3-phosphate dehydrogenase [NAD(+)], cytoplasmic (GPD1, P21695); Phosphatidylglycerophosphatase and protein-tyrosine phosphatase 1 (PTPMT1, Q8WUK0); 1-acyl-sn-glycerol-3-phosphate acyltransferase epsilon (AGPAT5, Q9NUQ2)

Metabolites
Anteisotridecanoyl-CoA; CDP-DG(i-14:0/a-13:0); CDP-DG(i-24:0/i-21:0); CL(i-14:0/a-13:0/i-24:0/i-21:0); Coenzyme A; Cytidine monophosphate; Cytidine triphosphate; Dihydroxyacetone phosphate; Glycerol 3-phosphate; Hydrogen Ion; Isotetradecanoyl-CoA; LPA(i-14:0/0:0); NAD; NADH; PA(i-14:0/a-13:0); PG(i-14:0/a-13:0); PGP(i-14:0/a-13:0); Phosphate; Pyrophosphate; Water

Reactions and transport
1. NADH + Dihydroxyacetone phosphate + Hydrogen Ion => NAD + Glycerol 3-phosphate; catalyst: Glycerol-3-phosphate dehydrogenase [NAD(+)], cytoplasmic (GPD1)
2. Isotetradecanoyl-CoA + Glycerol 3-phosphate => Coenzyme A + LPA(i-14:0/0:0); catalyst: Glycerol-3-phosphate acyltransferase 1, mitochondrial (GPAM)
3. LPA(i-14:0/0:0) + Anteisotridecanoyl-CoA => Coenzyme A + PA(i-14:0/a-13:0); catalyst: 1-acyl-sn-glycerol-3-phosphate acyltransferase epsilon (AGPAT5)
4. Cytidine triphosphate + PA(i-14:0/a-13:0) => CDP-DG(i-14:0/a-13:0) + Pyrophosphate; catalyst: Phosphatidate cytidylyltransferase 2 (CDS2); EC 2.7.7.41
5. CDP-DG(i-14:0/a-13:0) + Glycerol 3-phosphate => Cytidine monophosphate + PGP(i-14:0/a-13:0); catalyst: CDP-diacylglycerol--glycerol-3-phosphate 3-phosphatidyltransferase, mitochondrial (PGS1); EC 2.7.8.5
6. Water + PGP(i-14:0/a-13:0) => PG(i-14:0/a-13:0) + Phosphate; catalyst: Phosphatidylglycerophosphatase and protein-tyrosine phosphatase 1 (PTPMT1)
7. CDP-DG(i-24:0/i-21:0) + PG(i-14:0/a-13:0) => Cytidine monophosphate + CL(i-14:0/a-13:0/i-24:0/i-21:0); catalyst: Cardiolipin synthase (CRLS1)

Linked pathways
Glycolysis via Dihydroxyacetone phosphate

References
PMID 16678169, PMID 21173190, PMID 22409430, PMID 18238778, PMID 16460752, PMID 24549054, PMID 7772607, PMID 14702039, PMID 17974005